# Terpenoid backbone biosynthesis - Chryseobacterium sp. 3008163
KEGG pathway chrs00900
Organism: Chryseobacterium sp. 3008163 (Prokaryotes > Bacteria > Bacteroidota > Chryseobacterium)
The steps and any description are KEGG's general ones. This genome's genes are matched to them by orthology.
Only part of this genome's gene assignments is listed here.
Class: Metabolism > Metabolism of terpenoids and polyketides

Terpenoids, also known as isoprenoids, are a large class of natural products consisting of isoprene (C5) units. There are two biosynthetic pathways, the mevalonate pathway and the non-mevalonate pathway or the MEP/DOXP pathway, for the terpenoid building blocks: isopentenyl diphosphate (IPP) and dimethylallyl diphosphate (DMAPP). The action of prenyltransferases then generates higher-order building blocks: geranyl diphosphate (GPP), farsenyl diphosphate (FPP), and geranylgeranyl diphosphate (GGPP), which are the precursors of monoterpenoids (C10), sesquiterpenoids (C15), and diterpenoids (C20), respectively. Condensation of these building blocks gives rise to the precursors of sterols (C30) and carotenoids (C40). The MEP/DOXP pathway is absent in higher animals and fungi, but in green plants the MEP/DOXP and mevalonate pathways co-exist in separate cellular compartments. The MEP/DOXP pathway, operating in the plastids, is responsible for the formation of essential oil monoterpenes and linalyl acetate, some sesquiterpenes, diterpenes, and carotenoids and phytol. The mevalonate pathway, operating in the cytosol, gives rise to triterpenes, sterols, and most sesquiterpenes.

## C10-C20 isoprenoid biosynthesis, bacteria (module M00364, complete in this genome)
(1) Dimethylallyl diphosphate + Isopentenyl diphosphate => Geranyl diphosphate. Dimethylallyl diphosphate + Isopentenyl diphosphate <=> Diphosphate + Geranyl diphosphate (R01658, EC 2.5.1.1). Catalysed by geranylgeranyl diphosphate synthase, type II: EAG08_16810.
(2) Geranyl diphosphate + Isopentenyl diphosphate => trans,trans-Farnesyl diphosphate. Geranyl diphosphate + Isopentenyl diphosphate <=> Diphosphate + trans,trans-Farnesyl diphosphate (R02003, EC 2.5.1.10). Catalysed by geranylgeranyl diphosphate synthase, type II: EAG08_16810.
(3) trans,trans-Farnesyl diphosphate + Isopentenyl diphosphate => Geranylgeranyl diphosphate. trans,trans-Farnesyl diphosphate + Isopentenyl diphosphate <=> Diphosphate + Geranylgeranyl diphosphate (R02061, EC 2.5.1.29). Catalysed by geranylgeranyl diphosphate synthase, type II: EAG08_16810.

## C5 isoprenoid biosynthesis, mevalonate pathway (module M00095, partly present)
(1) Acetyl-CoA <=> Acetoacetyl-CoA. 2 Acetyl-CoA <=> CoA + Acetoacetyl-CoA (R00238, EC 2.3.1.9). Catalysed by acetyl-CoA C-acetyltransferase: EAG08_01920, EAG08_01930, EAG08_19775.
(2) Acetoacetyl-CoA + Acetyl-CoA => (S)-3-Hydroxy-3-methylglutaryl-CoA. (S)-3-Hydroxy-3-methylglutaryl-CoA + CoA <=> Acetyl-CoA + H2O + Acetoacetyl-CoA (R01978, EC 2.3.3.10). Catalysed by hydroxymethylglutaryl-CoA synthase: EAG08_05395.
(3) (S)-3-Hydroxy-3-methylglutaryl-CoA => (R)-Mevalonate. Reaction R02082.
(4) (R)-Mevalonate => (R)-5-Phosphomevalonate. ATP + (R)-Mevalonate <=> ADP + (R)-5-Phosphomevalonate (R02245, EC 2.7.1.36). Catalysed by mevalonate kinase: EAG08_19790.
(5) (R)-5-Phosphomevalonate => (R)-5-Diphosphomevalonate. Reaction R03245.
(6) (R)-5-Diphosphomevalonate => Isopentenyl diphosphate. ATP + (R)-5-Diphosphomevalonate <=> ADP + Orthophosphate + Isopentenyl diphosphate + CO2 (R01121, EC 4.1.1.33). Catalysed by diphosphomevalonate decarboxylase: EAG08_16485.
(7) Isopentenyl diphosphate <=> Dimethylallyl diphosphate (R01123, EC 5.3.3.2). Catalysed by isopentenyl-diphosphate Delta-isomerase: EAG08_02760.

## Further reactions
(S)-3-Hydroxy-3-methylglutaryl-CoA <=> (R)-Mevalonate. (R)-Mevalonate + CoA + 2 NAD+ <=> (S)-3-Hydroxy-3-methylglutaryl-CoA + 2 NADH + 2 H+ (R02081, EC 1.1.1.88). Catalysed by hydroxymethylglutaryl-CoA reductase: EAG08_07645.
trans,trans-Farnesyl diphosphate => di-trans,poly-cis-Undecaprenyl diphosphate. trans,trans-Farnesyl diphosphate + 8 Isopentenyl diphosphate <=> di-trans,poly-cis-Undecaprenyl diphosphate + 8 Diphosphate (R06447, EC 2.5.1.31). Catalysed by undecaprenyl diphosphate synthase: uppS (EAG08_13200).
trans,trans-Farnesyl diphosphate => all-trans-Octaprenyl diphosphate. trans,trans-Farnesyl diphosphate + 5 Isopentenyl diphosphate <=> all-trans-Octaprenyl diphosphate + 5 Diphosphate (R09248, EC 2.5.1.90). Catalysed by octaprenyl-diphosphate synthase: EAG08_04660.

## Modules complete in this genome
C10-C20 isoprenoid biosynthesis, bacteria (M00364)
